thiamine salvage IV (yeast) in an organism or community that the file does not name
Subsystem of C_beijerinckii_13821 (DriesClose/Validation-PaRMMoSaHN), a genome-scale metabolic model of an organism or community that the file does not name. It holds 8 reactions and 4 genes.

1. ATP:thiamine diphosphotransferase, EC 2.7.6.2
   ATP + Thiamin -> H+ + TPP + AMP  (cytosol)

2. ATP:thiamine-diphosphate phosphotransferase, EC 2.7.6.2
   TPP + ATP -> ADP + Thiamin triphosphate  (cytosol)

3. Thiamin hydrolase, EC 3.5.99.2
   H2O + Thiamin -> H+ + Toxopyrimidine + 4-Methyl-5--2-hydroxyethyl-thiazole  (cytosol)
   Genes: EGBHEG_01675

4. ATP:4-amino-5-hydroxymethyl-2-methylpyrimidine 5-phosphotransferase, EC 2.7.1.49
   ATP + Toxopyrimidine -> H+ + ADP + 4-Amino-5-phosphomethyl-2-methylpyrimidine  (cytosol)
   Genes: EGBHEG_08880

5. ATP:4-amino-2-methyl-5-phosphomethylpyrimidine phosphotransferase, EC 2.7.4.7
   H+ + ATP + 4-Amino-5-phosphomethyl-2-methylpyrimidine <-> ADP + 4-Amino-2-methyl-5-diphosphomethylpyrimidine  (cytosol)
   Genes: EGBHEG_08880

6. 2-methyl-4-amino-5-hydroxymethylpyrimidine-diphosphate:4-methyl-5-(2-phosphoethyl)-thiazole 2-methyl-4-aminopyridine-5-methenyltransferase, EC 2.5.1.3
   4-Methyl-5--2-phosphoethyl-thiazole + 4-Amino-2-methyl-5-diphosphomethylpyrimidine -> PPi + Thiamine phosphate  (cytosol)
   Genes: EGBHEG_08895

7. thiamine-phosphate diphosphorylase, EC 2.5.1.3
   H+ + 4-Amino-2-methyl-5-diphosphomethylpyrimidine + 2-(2-Carboxy-4-methylthiazol-5-yl)ethyl phosphate -> PPi + CO2 + Thiamine phosphate  (cytosol)
   Genes: EGBHEG_08895

8. ATP:4-methyl-5-(2-hydroxyethyl)-thiazole 2-phosphotransferase, EC 2.7.1.50
   ATP + 4-Methyl-5--2-hydroxyethyl-thiazole -> H+ + ADP + 4-Methyl-5--2-phosphoethyl-thiazole  (cytosol)
   Genes: EGBHEG_08890

Genes: EGBHEG_01675, EGBHEG_08895, EGBHEG_08880, EGBHEG_08890